Cardiolipin Biosynthesis CL(10:0/10:0/15:0/i-20:0) (SMP0175452, PW177144)

Organism: Homo sapiens
Category: Metabolite Pathway / Metabolic

Description
Cardiolipin (CL) is an important component of the inner mitochondrial membrane where it constitutes about 20% of the total lipid composition. It is essential for the optimal function of numerous enzymes that are involved in mitochondrial energy metabolism (Wikipedia). Cardiolipin biosynthesis occurs mainly in the mitochondria, but there also exists an alternative synthesis route for CDP-diacylglycerol that takes place in the endoplasmic reticulum. This second route may supplement this pathway. All membrane-localized enzymes are coloured dark green in the image. First, dihydroxyacetone phosphate (or glycerone phosphate) from glycolysis is used by the cytosolic enzyme glycerol-3-phosphate dehydrogenase [NAD(+)] to synthesize sn-glycerol 3-phosphate. Second, the mitochondrial outer membrane enzyme glycerol-3-phosphate acyltransferase esterifies an acyl-group to the sn-1 position of sn-glycerol 3-phosphate to form 1-acyl-sn-glycerol 3-phosphate (lysophosphatidic acid or LPA). Third, the enzyme 1-acyl-sn-glycerol-3-phosphate acyltransferase converts LPA into phosphatidic acid (PA or 1,2-diacyl-sn-glycerol 3-phosphate) by esterifying an acyl-group to the sn-2 position of the glycerol backbone. PA is then transferred to the inner mitochondrial membrane to continue cardiolipin synthesis. Fourth, magnesium-dependent phosphatidate cytidylyltransferase catalyzes the conversion of PA into CDP-diacylglycerol. Fifth, CDP-diacylglycerol--glycerol-3-phosphate 3-phosphatidyltransferase synthesizes phosphatidylglycerophosphate (PGP). Sixth, phosphatidylglycerophosphatase and protein-tyrosine phosphatase dephosphorylates PGP to form phosphatidylglycerol (PG). Last, cardiolipin synthase catalyzes the synthesis of cardiolipin by transferring a phosphatidyl group from a second CDP-diacylglycerol to PG. It requires a divalent metal cation cofactor.

Reactions among these elements
1. Dihydroxyacetone phosphate + NADH => Glycerol 3-phosphate + NAD; enzyme: Glycerol-3-phosphate dehydrogenase [NAD(+)], cytoplasmic (GPD1)
2. Decanoyl-CoA + Glycerol 3-phosphate => Coenzyme A + LysoPA(10:0/0:0); enzyme: Glycerol-3-phosphate acyltransferase (GPAM), glycerol-3-phosphate acyltransferase
3. LysoPA(10:0/0:0) + Decanoyl-CoA => Coenzyme A + PA(10:0/10:0); enzyme: 1-Acyl-sn-glycerol-3-phosphate acyltransferase epsilon

Proteins
Glycerol-3-phosphate dehydrogenase [NAD(+)], cytoplasmic (GPD1, P21695); 1-Acyl-sn-glycerol-3-phosphate acyltransferase epsilon (AGPAT5, Q9NUQ2); Phosphatidate cytidylyltransferase 2 (CDS2, O95674); CDP-diacylglycerol--glycerol-3-phosphate 3-phosphatidyltransferase, mitochondrial (PGS1, Q32NB8); Phosphatidylglycerophosphatase and protein-tyrosine phosphatase 1 (PTPMT1, Q8WUK0); Cardiolipin synthase (CRLS1, Q9UJA2); Glycerol-3-phosphate acyltransferase

Genes in the diagram
GPAM

Metabolites
CDP-DG(10:0/10:0); Coenzyme A; Cytidine monophosphate; Cytidine triphosphate; Decanoyl-CoA; Dihydroxyacetone phosphate; Glycerol 3-phosphate; Hydrogen Ion; LysoPA(10:0/0:0); NAD; NADH; PA(10:0/10:0); PG(16:0/16:0); PGP(10:0/10:0); Phosphate; Pyrophosphate; Water

References
PMID 16678169, PMID 21173190, PMID 22409430, PMID 18238778, PMID 16460752, PMID 24549054, PMID 7772607, PMID 14702039, PMID 17974005